Cardiolipin Biosynthesis CL(18:3(6Z,9Z,12Z)/20:0/20:0/20:5(5Z,8Z,11Z,14Z,17Z)) (SMP0086457, PW087476)

Organism: Caenorhabditis elegans
Category: Metabolic

Description
Cardiolipin (CL) is an important component of the inner mitochondrial membrane where it constitutes about 20% of the total lipid composition. It is essential for the optimal function of numerous enzymes that are involved in mitochondrial energy metabolism (Wikipedia). Cardiolipin biosynthesis occurs mainly in the mitochondria, but there also exists an alternative synthesis route for CDP-diacylglycerol that takes place in the endoplasmic reticulum. This second route may supplement this pathway. All membrane-localized enzymes are coloured dark green in the image. First, dihydroxyacetone phosphate (or glycerone phosphate) from glycolysis is used by the cytosolic enzyme glycerol-3-phosphate dehydrogenase [NAD(+)] to synthesize sn-glycerol 3-phosphate. Second, the mitochondrial outer membrane enzyme glycerol-3-phosphate acyltransferase esterifies an acyl-group to the sn-1 position of sn-glycerol 3-phosphate to form 1-acyl-sn-glycerol 3-phosphate (lysophosphatidic acid or LPA). Third, the enzyme 1-acyl-sn-glycerol-3-phosphate acyltransferase converts LPA into phosphatidic acid (PA or 1,2-diacyl-sn-glycerol 3-phosphate) by esterifying an acyl-group to the sn-2 position of the glycerol backbone. PA is then transferred to the inner mitochondrial membrane to continue cardiolipin synthesis. Fourth, magnesium-dependent phosphatidate cytidylyltransferase catalyzes the conversion of PA into CDP-diacylglycerol. Fifth, CDP-diacylglycerol--glycerol-3-phosphate 3-phosphatidyltransferase synthesizes phosphatidylglycerophosphate (PGP). Sixth, phosphatidylglycerophosphatase and protein-tyrosine phosphatase dephosphorylates PGP to form phosphatidylglycerol (PG). Last, cardiolipin synthase catalyzes the synthesis of cardiolipin by transferring a phosphatidyl group from a second CDP-diacylglycerol to PG.

Reactions and transport
1. NADH + Dihydroxyacetone phosphate + Hydrogen Ion => NAD + Glycerol 3-phosphate; catalyst: Glycerol-3-phosphate dehydrogenase [NAD(+)], cytoplasmic (gpdh-2)
2. gamma-Linolenoyl-CoA + Glycerol 3-phosphate => Coenzyme A + LPA(18:3(6Z,9Z,12Z)/0:0); catalyst: Probable glycerol-3-phosphate acyltransferase, mitochondrial (acl-6)
3. Eicosanoyl-CoA + LPA(18:3(6Z,9Z,12Z)/0:0) => Coenzyme A + PA(18:3(6Z,9Z,12Z)/20:0); catalyst: Putative 1-acyl-sn-glycerol-3-phosphate acyltransferase acl-1 (acl-1)
4. Transport: PA(18:3(6Z,9Z,12Z)/20:0) [Mitochondrial Outer Membrane] => PA(18:3(6Z,9Z,12Z)/20:0) [Mitochondrial Inner Membrane]
5. Cytidine triphosphate + PA(18:3(6Z,9Z,12Z)/20:0) => CDP-DG(18:3(6Z,9Z,12Z)/20:0) + Pyrophosphate; catalyst: Phosphatidate cytidylyltransferase (cdgs-1); EC 2.7.7.41
6. CDP-DG(18:3(6Z,9Z,12Z)/20:0) + Glycerol 3-phosphate => Cytidine monophosphate + PGP(18:3(6Z,9Z,12Z)/20:0); catalyst: CDP-diacylglycerol--glycerol-3-phosphate 3-phosphatidyltransferase (pgs-1); EC 2.7.8.5
7. Water + PGP(18:3(6Z,9Z,12Z)/20:0) => Phosphate + PG(18:3(6Z,9Z,12Z)/20:0); catalyst: Uncharacterized protein (F13D11.3)
8. CDP-DG(20:0/20:5(5Z,8Z,11Z,14Z,17Z)) + PG(18:3(6Z,9Z,12Z)/20:0) => Cytidine monophosphate + CL(18:3(6Z,9Z,12Z)/20:0/20:0/20:5(5Z,8Z,11Z,14Z,17Z)); catalyst: Probable cardiolipin synthase (CMP-forming) (crls-1)

Linked pathways
Glycolysis via Dihydroxyacetone phosphate

Proteins
Probable glycerol-3-phosphate dehydrogenase 2 (gpdh-2, P34517); Probable cardiolipin synthase (CMP-forming) (crls-1, O01916); Uncharacterized protein (F13D11.3, Q19388); CDP-diacylglycerol--glycerol-3-phosphate 3-phosphatidyltransferase (pgs-1, Q9BL79); Phosphatidate cytidylyltransferase (cdgs-1, P53439); Putative 1-acyl-sn-glycerol-3-phosphate acyltransferase acl-1 (acl-1, Q93841); Probable glycerol-3-phosphate acyltransferase, mitochondrial (acl-6, Q22949)

Metabolites
CDP-DG(18:3(6Z,9Z,12Z)/20:0); CDP-DG(20:0/20:5(5Z,8Z,11Z,14Z,17Z)); CL(18:3(6Z,9Z,12Z)/20:0/20:0/20:5(5Z,8Z,11Z,14Z,17Z)); Coenzyme A; Cytidine monophosphate; Cytidine triphosphate; Dihydroxyacetone phosphate; Eicosanoyl-CoA; Glycerol 3-phosphate; Hydrogen Ion; LPA(18:3(6Z,9Z,12Z)/0:0); NAD; NADH; PA(18:3(6Z,9Z,12Z)/20:0); PG(18:3(6Z,9Z,12Z)/20:0); PGP(18:3(6Z,9Z,12Z)/20:0); Phosphate; Pyrophosphate; Water; gamma-Linolenoyl-CoA

References
PMID 22409430, PMID 28978773, PMID 26121959